# Cardiolipin Biosynthesis CL(i-14:0/a-17:0/i-13:0/i-15:0)[rac] (SMP0421919)

Organism: Mus musculus
Category: Metabolite Pathway / Metabolic

## Summary
Cardiolipin (CL) is an important component of the inner mitochondrial membrane where it constitutes about 20% of the total lipid composition. It is essential for the optimal function of numerous enzymes that are involved in mitochondrial energy metabolism (Wikipedia). Cardiolipin biosynthesis occurs mainly in the mitochondria, but there also exists an alternative synthesis route for CDP-diacylglycerol that takes place in the endoplasmic reticulum. This second route may supplement this pathway. All membrane-localized enzymes are coloured dark green in the image. First, dihydroxyacetone phosphate (or glycerone phosphate) from glycolysis is used by the cytosolic enzyme glycerol-3-phosphate dehydrogenase [NAD(+)] to synthesize sn-glycerol 3-phosphate. Second, the mitochondrial outer membrane enzyme glycerol-3-phosphate acyltransferase esterifies an acyl-group to the sn-1 position of sn-glycerol 3-phosphate to form 1-acyl-sn-glycerol 3-phosphate (lysophosphatidic acid or LPA). Third, the enzyme 1-acyl-sn-glycerol-3-phosphate acyltransferase converts LPA into phosphatidic acid (PA or 1,2-diacyl-sn-glycerol 3-phosphate) by esterifying an acyl-group to the sn-2 position of the glycerol backbone. PA is then transferred to the inner mitochondrial membrane to continue cardiolipin synthesis. Fourth, magnesium-dependent phosphatidate cytidylyltransferase catalyzes the conversion of PA into CDP-diacylglycerol. Fifth, CDP-diacylglycerol--glycerol-3-phosphate 3-phosphatidyltransferase synthesizes phosphatidylglycerophosphate (PGP). Sixth, phosphatidylglycerophosphatase and protein-tyrosine phosphatase dephosphorylates PGP to form phosphatidylglycerol (PG). Last, cardiolipin synthase catalyzes the synthesis of cardiolipin by transferring a phosphatidyl group from a second CDP-diacylglycerol to PG. It requires a divalent metal cation cofactor.

## References
PMID 3027100, PMID 3755721, PMID 3015943, PMID 1721057, PMID 16682971, PMID 16141072